Pentose and glucuronate interconversions in Streptococcus pneumoniae SPN1041
Subsystem of AGORA2 Streptococcus pneumoniae SPN1041, a genome-scale metabolic model of Streptococcus pneumoniae SPN1041, version 2.01. It holds 6 reactions and 5 genes.

- L-arabinitol + NADP+ <=> L-arabinose + H+ + NADPH in the cytosol. L-arabinitol:NADP oxidoreductase (EC 1.1.1.21), encoded by SPN1041_RS02135.
- L-arabinose <=> L-Ribulose in the cytosol. L-arabinose isomerase (EC 5.3.1.4), no gene assigned.
- 2-Dehydro-3-deoxy-D-gluconate + ATP => 2-Dehydro-3-deoxy-D-gluconate 6-phosphate + ADP + H+ in the cytosol. 2-dehydro-3-deoxygluconokinase (EC 2.7.1.178, 2.7.1.45), encoded by SPN1041_RS00865.
- L-Ribulose 5-phosphate <=> L-Xylulose 5-phosphate in the cytosol. L-ribulose-5-phosphate 3-epimerase (EC 5.1.3.22, 5.-.-.-), encoded by 869310.3.1834_38.peg or 869310.3.947_38.peg.
- L-Ribulose 5-phosphate <=> D-xylulose 5-phosphate(2-) in the cytosol. L-ribulose-phosphate 4-epimerase (EC 5.1.3.4), encoded by SPN1041_RS07655.
- aldehydo-D-xylose <=> D-xylulose in the cytosol. xylose isomerase (EC 5.3.1.5), no gene assigned.

Genes: SPN1041_RS02135, SPN1041_RS00865, 869310.3.1834_38.peg, 869310.3.947_38.peg, SPN1041_RS07655